Cardiolipin Biosynthesis CL(8:0/i-13:0/15:0/i-17:0) (SMP0555414)

Organism: Bos taurus
Category: Metabolite Pathway / Metabolic
Propagated by homology from SMP0377889

Reactions among these elements
1. Dihydroxyacetone phosphate + NADH => Glycerol 3-phosphate + NAD; catalyst: Glycerol-3-phosphate dehydrogenase [NAD(+)], cytoplasmic (GPD1)
2. Octanoyl-CoA + Glycerol 3-phosphate => Coenzyme A + LysoPA(8:0/0:0); catalyst: Glycerol-3-phosphate acyltransferase (GNPAT)
3. LysoPA(8:0/0:0) + Isotridecanoyl-CoA => Coenzyme A + PA(8:0/i-13:0); catalyst: 1-Acyl-sn-glycerol-3-phosphate acyltransferase epsilon

Proteins
Glycerol-3-phosphate dehydrogenase [NAD(+)], cytoplasmic (GPD1, Q5EA88); Glycerol-3-phosphate dehydrogenase [NAD(+)], cytoplasmic (GPD1, Q2HJE6); Phosphatidate cytidylyltransferase 2 (CDS2, A0JNC1); CDP-diacylglycerol--glycerol-3-phosphate 3-phosphatidyltransferase, mitochondrial (PGS1, Q2KJ28); Glycerol-3-phosphate acyltransferase; 1-Acyl-sn-glycerol-3-phosphate acyltransferase epsilon; Phosphatidylglycerophosphatase and protein-tyrosine phosphatase 1; Cardiolipin synthase

Genes in the diagram
GPAM, AGPAT4, PTPMT1, CRLS1

Metabolites
Coenzyme A; Cytidine monophosphate; Cytidine triphosphate; Dihydroxyacetone phosphate; Glycerol 3-phosphate; Hydrogen Ion; Isotridecanoyl-CoA; LysoPA(8:0/0:0); NAD; NADH; Octanoyl-CoA; PA(8:0/i-13:0); PG(16:0/16:0); Phosphate; Pyrophosphate; Water

Summary
Cardiolipin (CL) is an important component of the inner mitochondrial membrane where it constitutes about 20% of the total lipid composition. It is essential for the optimal function of numerous enzymes that are involved in mitochondrial energy metabolism (Wikipedia). Cardiolipin biosynthesis occurs mainly in the mitochondria, but there also exists an alternative synthesis route for CDP-diacylglycerol that takes place in the endoplasmic reticulum. This second route may supplement this pathway. All membrane-localized enzymes are coloured dark green in the image. First, dihydroxyacetone phosphate (or glycerone phosphate) from glycolysis is used by the cytosolic enzyme glycerol-3-phosphate dehydrogenase [NAD(+)] to synthesize sn-glycerol 3-phosphate. Second, the mitochondrial outer membrane enzyme glycerol-3-phosphate acyltransferase esterifies an acyl-group to the sn-1 position of sn-glycerol 3-phosphate to form 1-acyl-sn-glycerol 3-phosphate (lysophosphatidic acid or LPA). Third, the enzyme 1-acyl-sn-glycerol-3-phosphate acyltransferase converts LPA into phosphatidic acid (PA or 1,2-diacyl-sn-glycerol 3-phosphate) by esterifying an acyl-group to the sn-2 position of the glycerol backbone. PA is then transferred to the inner mitochondrial membrane to continue cardiolipin synthesis. Fourth, magnesium-dependent phosphatidate cytidylyltransferase catalyzes the conversion of PA into CDP-diacylglycerol. Fifth, CDP-diacylglycerol--glycerol-3-phosphate 3-phosphatidyltransferase synthesizes phosphatidylglycerophosphate (PGP). Sixth, phosphatidylglycerophosphatase and protein-tyrosine phosphatase dephosphorylates PGP to form phosphatidylglycerol (PG). Last, cardiolipin synthase catalyzes the synthesis of cardiolipin by transferring a phosphatidyl group from a second CDP-diacylglycerol to PG. It requires a divalent metal cation cofactor.

References
PMID 16305752, PMID 16276094, PMID 19393038